Arginine and Proline Metabolism in Escherichia coli str. K-12 substr. MG1655
Subsystem of glycolateanerobicNO3 (SBRG/MetPath), a genome-scale metabolic model of Escherichia coli str. K-12 substr. MG1655. It holds 40 reactions and 41 genes.

1. Acetylornithine deacetylase, EC 3.5.1.14, 3.5.1.16
   N2-Acetyl-L-ornithine + H2O => Acetate + Ornithine  (cytosol)
   Genes: argE

2. Ornithine carbamoyltransferase, EC 2.1.3.3
   Carbamoyl phosphate + Ornithine <=> L-Citrulline + H+ + Phosphate  (cytosol)
   Genes: argI or argF

3. Argininosuccinate synthase, EC 6.3.4.5
   L-Aspartate + ATP + L-Citrulline => AMP + N(omega)-(L-Arginino)succinate + H+ + Diphosphate  (cytosol)
   Genes: argG

4. Argininosuccinate lyase, EC 4.3.2.1
   N(omega)-(L-Arginino)succinate <=> L-Arginine + Fumarate  (cytosol)
   Genes: argH

5. Arginine decarboxylase, EC 4.1.1.19
   L-Arginine + H+ => Agmatine + CO2  (cytosol)
   Genes: adiA

6. Agmatinase, EC 3.5.3.11
   Agmatine + H2O => Putrescine + Urea  (cytosol)
   Genes: speB

7. Putrescine Transaminase, EC 2.6.1.29, 2.6.1.82
   2-Oxoglutarate + Putrescine => 4-Aminobutanal + L-Glutamate  (cytosol)
   Genes: patA

8. Aminobutyraldehyde dehydrogenase, EC 1.2.1.-, 1.2.1.19, 1.2.1.3
   4-Aminobutanal + H2O + Nicotinamide adenine dinucleotide => 4-Aminobutanoate + 2 H+ + Nicotinamide adenine dinucleotide - reduced  (cytosol)
   Genes: patD

9. 4-aminobutyrate transaminase, EC 2.6.1.19
   4-Aminobutanoate + 2-Oxoglutarate => L-Glutamate + Succinic semialdehyde  (cytosol)
   Genes: gabT or puuE

10. N-acetylglutamate synthase, EC 2.3.1.1
   Acetyl-CoA + L-Glutamate => N-Acetyl-L-glutamate + Coenzyme A + H+  (cytosol)
   Genes: argA

11. Acetylglutamate kinase, EC 2.7.2.8
   N-Acetyl-L-glutamate + ATP => N-Acetyl-L-glutamyl 5-phosphate + ADP  (cytosol)
   Genes: argB

12. N-acetyl-g-glutamyl-phosphate reductase, EC 1.2.1.38
   N-Acetyl-L-glutamate 5-semialdehyde + Nicotinamide adenine dinucleotide phosphate + Phosphate <=> N-Acetyl-L-glutamyl 5-phosphate + H+ + Nicotinamide adenine dinucleotide phosphate - reduced  (cytosol)
   Genes: argC

13. Acetylornithine transaminase, EC 2.6.1.11
   N2-Acetyl-L-ornithine + 2-Oxoglutarate <=> N-Acetyl-L-glutamate 5-semialdehyde + L-Glutamate  (cytosol)
   Genes: astC or argD

14. N-acetylornithine deacetylase
   N-Acetyl-L-glutamate 5-semialdehyde + H2O => Acetate + L-Glutamate 5-semialdehyde  (cytosol)
   Genes: argE

15. L-glutamate 5-semialdehyde dehydratase (spontaneous)
   L-Glutamate 5-semialdehyde => 1-Pyrroline-5-carboxylate + H+ + H2O  (cytosol)
   Genes: none (spontaneous)

16. 1-pyrroline-5-carboxylate dehydrogenase, EC 1.2.1.88, 1.5.1.12
   1-Pyrroline-5-carboxylate + 2 H2O + Nicotinamide adenine dinucleotide => L-Glutamate + H+ + Nicotinamide adenine dinucleotide - reduced  (cytosol)
   Genes: putA

17. Glutamate 5-kinase, EC 2.7.2.11
   ATP + L-Glutamate => ADP + L-Glutamate 5-phosphate  (cytosol)
   Genes: proB

18. Glutamate-5-semialdehyde dehydrogenase, EC 1.2.1.41
   L-Glutamate 5-phosphate + H+ + Nicotinamide adenine dinucleotide phosphate - reduced => L-Glutamate 5-semialdehyde + Nicotinamide adenine dinucleotide phosphate + Phosphate  (cytosol)
   Genes: proA

19. Pyrroline-5-carboxylate reductase, EC 1.5.1.2
   1-Pyrroline-5-carboxylate + 2 H+ + Nicotinamide adenine dinucleotide phosphate - reduced => Nicotinamide adenine dinucleotide phosphate + L-Proline  (cytosol)
   Genes: proC

20. Proline dehydrogenase, EC 1.5.-.-, 1.5.99.8
   Flavin adenine dinucleotide oxidized + L-Proline => 1-Pyrroline-5-carboxylate + Flavin adenine dinucleotide reduced + H+  (cytosol)
   Genes: putA

21. Gamma-hydroxybutyrate dehydrogenase (NADH), EC 1.1.1.61
   H+ + Nicotinamide adenine dinucleotide - reduced + Succinic semialdehyde <=> Gamma-hydroxybutyrate + Nicotinamide adenine dinucleotide  (cytosol)
   Genes: yihU

22. Succinate-semialdehyde dehydrogenase (NAD), EC 1.2.1.16, 1.2.1.24
   H2O + Nicotinamide adenine dinucleotide + Succinic semialdehyde => 2 H+ + Nicotinamide adenine dinucleotide - reduced + Succinate  (cytosol)
   Genes: sad

23. Succinate-semialdehyde dehydrogenase (NADP), EC 1.2.1.16, 1.2.1.79
   H2O + Nicotinamide adenine dinucleotide phosphate + Succinic semialdehyde => 2 H+ + Nicotinamide adenine dinucleotide phosphate - reduced + Succinate  (cytosol)
   Genes: gabD or sad

24. Spermidine synthase, EC 2.5.1.16
   S-Adenosylmethioninamine + Putrescine => 5-Methylthioadenosine + H+ + Spermidine  (cytosol)
   Genes: speE

25. Methylthioadenosine nucleosidase, EC 3.2.2.16, 3.2.2.9
   5-Methylthioadenosine + H2O => 5-Methylthio-D-ribose + Adenine  (cytosol)
   Genes: mtn

26. Glutathionylspermidine synthetase, EC 6.3.1.8, 6.3.1.9
   ATP + Reduced glutathione + Spermidine => ADP + Glutathionylspermidine + H+ + Phosphate  (cytosol)
   Genes: gss

27. Glutathionylspermidine amidase, EC 3.5.1.-, 3.5.1.78
   Glutathionylspermidine + H2O => Reduced glutathione + Spermidine  (cytosol)
   Genes: gss

28. Spermidine acetyltransferase, EC 2.3.1.57
   Acetyl-CoA + Spermidine => N1-Acetylspermidine + Coenzyme A + H+  (cytosol)
   Genes: speG

29. Spermidine acetyltransferase (N8), EC 2.3.1.57, 2.6.1.29
   Acetyl-CoA + Spermidine => Coenzyme A + H+ + N8-Acetylspermidine  (cytosol)
   Genes: speG

30. Arginine succinyltransferase, EC 2.3.1.109
   L-Arginine + Succinyl-CoA => Coenzyme A + H+ + N2-Succinyl-L-arginine  (cytosol)
   Genes: astA

31. Succinylarginine dihydrolase, EC 3.5.3.23
   2 H+ + 2 H2O + N2-Succinyl-L-arginine => CO2 + 2 Ammonium + N2-Succinyl-L-ornithine  (cytosol)
   Genes: astB

32. Succinylornithine transaminase, EC 2.6.1.81
   2-Oxoglutarate + N2-Succinyl-L-ornithine => L-Glutamate + N2-Succinyl-L-glutamate 5-semialdehyde  (cytosol)
   Genes: astC

33. Succinylglutamic semialdehyde dehydrogenase, EC 1.2.1.71
   H2O + Nicotinamide adenine dinucleotide + N2-Succinyl-L-glutamate 5-semialdehyde => 2 H+ + Nicotinamide adenine dinucleotide - reduced + N2-Succinyl-L-glutamate  (cytosol)
   Genes: astD

34. Succinylglutamate desuccinylase, EC 3.5.1.96
   H2O + N2-Succinyl-L-glutamate => L-Glutamate + Succinate  (cytosol)
   Genes: astE

35. Ornithine Decarboxylase, EC 4.1.1.17
   H+ + Ornithine => CO2 + Putrescine  (cytosol)
   Genes: speC or speF

36. Adenosylmethionine decarboxylase, EC 4.1.1.50
   S-Adenosyl-L-methionine + H+ => S-Adenosylmethioninamine + CO2  (cytosol)
   Genes: speD

37. Aminopropylcadaverine synthase, EC 2.5.1, 2.5.1.16
   1,5-Diaminopentane + S-Adenosylmethioninamine => 5-Methylthioadenosine + H+ + N-3-aminopropyl-1,5-diaminopentane  (cytosol)
   Genes: speE

38. Aminopeptidase (pro-gly)
   H2O + L-Prolinylglycine => Glycine + L-Proline  (cytosol)
   Genes: pepA or pepD or pepB or pepN

39. Arginine decarboxylase, EC 4.1.1.19
   L-Arginine + H+ => Agmatine + CO2  (periplasm)
   Genes: speA

40. Carbamoyl-phosphate synthase (glutamine-hydrolysing), EC 6.3.5.5
   2 ATP + L-Glutamine + H2O + Bicarbonate => 2 ADP + Carbamoyl phosphate + L-Glutamate + 2 H+ + Phosphate  (cytosol)
   Genes: carA and carB